A KEGG organism pathway
Organism: Candidozyma auris (Eukaryotes > Fungi > Ascomycetes > Pichiomycetes) (part 2 of 3)
Projected from a reference pathway through KEGG orthologs, so not all of it need apply to this organism.

[Reaction sequence 16 (genes listed for only part of it)]
4) L-Citrulline <=> N-(L-Arginino)succinate. ATP + L-Citrulline + L-Aspartate <=> AMP + Diphosphate + N-(L-Arginino)succinate (R01954, EC 6.3.4.5). Catalysed by argininosuccinate synthase: CJI96_0003412.
5) N-(L-Arginino)succinate <=> L-Arginine. N-(L-Arginino)succinate <=> Fumarate + L-Arginine (R01086, EC 4.3.2.1). Catalysed by argininosuccinate lyase: CJI96_0002790.
6) L-Arginine <=> CO2 + Ammonia. Reaction R13308. No gene is listed for this step.

[Reaction sequence 17 (genes listed for only part of it)]
1) L-Valine <=> 3-Methyl-2-oxobutanoic acid. Reaction R01214. No gene is listed for this step.
2) 3-Methyl-2-oxobutanoic acid <=> 2-Dehydropantoate. 5,10-Methylenetetrahydrofolate + 3-Methyl-2-oxobutanoic acid + H2O <=> Tetrahydrofolate + 2-Dehydropantoate (R01226, EC 2.1.2.11). Catalysed by 3-methyl-2-oxobutanoate hydroxymethyltransferase: CJI96_0000405.
3) 2-Dehydropantoate <=> (R)-Pantoate. (R)-Pantoate + NADP+ <=> 2-Dehydropantoate + NADPH + H+ (R02472, EC 1.1.1.169). Catalysed by 2-dehydropantoate 2-reductase: CJI96_0002294.
4) New starting compound: L-Aspartate <=> beta-Alanine. L-Aspartate <=> beta-Alanine + CO2 (R00489, EC 4.1.1.15). Catalysed by glutamate decarboxylase: CJI96_0000058, CJI96_0000702.
5) (R)-Pantoate + beta-Alanine <=> Pantothenate. ATP + (R)-Pantoate + beta-Alanine <=> AMP + Diphosphate + Pantothenate (R02473, EC 6.3.2.1). Catalysed by pantoate--beta-alanine ligase: CJI96_0002622.

[Further reactions]
* Cycloartenol <=> 24-Methylidenecycloartanol. Cycloartenol + S-Adenosyl-L-methionine <=> 24-Methylidenecycloartanol + S-Adenosyl-L-homocysteine (R07481, EC 2.1.1.41). Catalysed by sterol 24-C-methyltransferase: CJI96_0004127.
* Obtusifoliol <=> 4alpha-Methyl-5alpha-ergosta-8,14,24(28)-trien-3beta-ol. Obtusifoliol + 3 [Reduced NADPH---hemoprotein reductase] + 3 Oxygen <=> 4alpha-Methyl-5alpha-ergosta-8,14,24(28)-trien-3beta-ol + Formate + 3 [Oxidized NADPH---hemoprotein reductase] + 4 H2O (R05731, EC 1.14.14.154). Catalysed by sterol 14alpha-demethylase: CJI96_0001197.
* 4alpha-Methyl-5alpha-ergosta-8,14,24(28)-trien-3beta-ol <=> 4alpha-Methylfecosterol. 4alpha-Methyl-5alpha-ergosta-8,14,24(28)-trien-3beta-ol + NADPH + H+ <=> 4alpha-Methylfecosterol + NADP+ (R07483, EC 1.3.1.70). Catalysed by Delta14-sterol reductase: CJI96_0000856.
* Delta7-Avenasterol <=> 5-Dehydroavenasterol. Delta7-Avenasterol + 2 Ferrocytochrome b5 + Oxygen + 2 H+ <=> 5-Dehydroavenasterol + 2 Ferricytochrome b5 + 2 H2O (R07486, EC 1.14.19.20). Catalysed by Delta7-sterol 5-desaturase: CJI96_0002270.
* OPC8-CoA <=> trans-2-Enoyl-OPC8-CoA. OPC8-CoA + FAD <=> trans-2-Enoyl-OPC8-CoA + FADH2 (R07888, EC 1.3.3.6). Catalysed by acyl-CoA oxidase: CJI96_0000202, CJI96_0000203, CJI96_0002161.
* 3-Oxo-OPC8-CoA <=> OPC6-CoA. OPC6-CoA + Acetyl-CoA <=> CoA + 3-Oxo-OPC8-CoA (R07891, EC 2.3.1.16). Catalysed by acetyl-CoA acyltransferase 1: CJI96_0003648.
* OPC6-CoA <=> trans-2-Enoyl-OPC6-CoA. OPC6-CoA + FAD <=> trans-2-Enoyl-OPC6-CoA + FADH2 (R07892, EC 1.3.3.6). Catalysed by acyl-CoA oxidase: CJI96_0000202, CJI96_0000203, CJI96_0002161.
* 3-Oxo-OPC6-CoA <=> OPC4-CoA. OPC4-CoA + Acetyl-CoA <=> CoA + 3-Oxo-OPC6-CoA (R07895, EC 2.3.1.16). Catalysed by acetyl-CoA acyltransferase 1: CJI96_0003648.
* OPC4-CoA <=> trans-2-Enoyl-OPC4-CoA. OPC4-CoA + FAD <=> trans-2-Enoyl-OPC4-CoA + FADH2 (R07896, EC 1.3.3.6). Catalysed by acyl-CoA oxidase: CJI96_0000202, CJI96_0000203, CJI96_0002161.
* 3-Oxo-OPC4-CoA <=> (+)-7-Isojasmonic acid CoA. (+)-7-Isojasmonic acid CoA + Acetyl-CoA <=> CoA + 3-Oxo-OPC4-CoA (R07899, EC 2.3.1.16). Catalysed by acetyl-CoA acyltransferase 1: CJI96_0003648.
* L-Glutamate <=> L-Glutamyl-tRNA(Glu). tRNA(Glu) + L-Glutamate + ATP <=> L-Glutamyl-tRNA(Glu) + Diphosphate + AMP (R05578, EC 6.1.1.17). Catalysed by glutamyl-tRNA synthetase: CJI96_0001078, CJI96_0003003.
* 4-Hydroxybenzoate + all-trans-Polyprenyl diphosphate <=> 4-Hydroxy-3-polyprenylbenzoate. all-trans-Polyprenyl diphosphate + 4-Hydroxybenzoate <=> 4-Hydroxy-3-polyprenylbenzoate + Diphosphate (R05000, EC 2.5.1.39). Catalysed by 4-hydroxybenzoate polyprenyltransferase: CJI96_0005149.
* 2-Methoxy-6-all-trans-polyprenyl-1,4-benzoquinol <=> 5-Methoxy-2-methyl-3-(all-trans-polyprenyl)benzene-1,4-diol. S-Adenosyl-L-methionine + 2-Methoxy-6-all-trans-polyprenyl-1,4-benzoquinol <=> S-Adenosyl-L-homocysteine + 5-Methoxy-2-methyl-3-(all-trans-polyprenyl)benzene-1,4-diol (R09737, EC 2.1.1.201). Catalysed by 2-methoxy-6-polyprenyl-1,4-benzoquinol methylase: CJI96_0002164.
* D-Fructose 6-phosphate <=> D-Mannose 6-phosphate. D-Mannose 6-phosphate <=> D-Fructose 6-phosphate (R00772, EC 5.3.1.8). Catalysed by mannose-6-phosphate isomerase: CJI96_0004947.
* D-Mannose 6-phosphate <=> D-Mannose 1-phosphate (R01818, EC 5.4.2.8). Catalysed by phosphomannomutase: CJI96_0000446.
* D-Mannose 1-phosphate <=> GDP-mannose. GTP + D-Mannose 1-phosphate <=> Diphosphate + GDP-mannose (R00885, EC 2.7.7.13). Catalysed by mannose-1-phosphate guanylyltransferase: CJI96_0002706, CJI96_0003950.
* L-Methionine <=> S-Adenosyl-L-methionine. Orthophosphate + Diphosphate + S-Adenosyl-L-methionine <=> ATP + L-Methionine + H2O (R00177, EC 2.5.1.6). Catalysed by S-adenosylmethionine synthetase: CJI96_0001178.
* Amylose <=> Starch (R02110, EC 2.4.1.18). Catalysed by 1,4-alpha-glucan branching enzyme: CJI96_0000816.
* L-Arogenate <=> L-Phenylalanine. L-Arogenate <=> L-Phenylalanine + H2O + CO2 (R00691, EC 4.2.1.51). Catalysed by prephenate dehydratase: CJI96_0004925.
* O-Acetyl-L-serine + Hydrogen sulfide <=> L-Cysteine. O-Acetyl-L-serine + Hydrogen sulfide <=> L-Cysteine + Acetate (R00897, EC 2.5.1.47). Catalysed by cysteine synthase: CJI96_0004289, CJI96_0004800, CJI96_0004860; O-acetylhomoserine/O-acetylserine sulfhydrylase: CJI96_0001955.
* trans,trans-Farnesyl diphosphate <=> ditrans,polycis-Polyprenyl diphosphate. trans,trans-Farnesyl diphosphate + n Isopentenyl diphosphate <=> ditrans,polycis-Polyprenyl diphosphate + n Diphosphate (R05556, EC 2.5.1.87). Catalysed by ditrans,polycis-polyprenyl diphosphate synthase: CJI96_0002548, CJI96_0004034; dehydrodolichyl diphosphate syntase complex subunit NUS1: CJI96_0004237.
* trans,trans-Farnesyl diphosphate <=> all-trans-Hexaprenyl diphosphate. trans,trans-Farnesyl diphosphate + 3 Isopentenyl diphosphate <=> all-trans-Hexaprenyl diphosphate + 3 Diphosphate (R09245, EC 2.5.1.83). Catalysed by hexaprenyl diphosphate synthase: CJI96_0003402.
* trans,trans-Farnesyl diphosphate <=> S-Farnesyl protein. trans,trans-Farnesyl diphosphate + Protein-cysteine <=> S-Farnesyl protein + Diphosphate (R09844, EC 2.5.1.58). Catalysed by protein farnesyltransferase subunit beta: CJI96_0001030; protein farnesyltransferase/geranylgeranyltransferase type-1 subunit alpha: CJI96_0004699.
* S-Farnesyl protein <=> Protein C-terminal S-farnesyl-L-cysteine. S-Farnesyl protein + H2O <=> Protein C-terminal S-farnesyl-L-cysteine + Peptide (R09845, EC 3.4.24.84). Catalysed by STE24 endopeptidase: CJI96_0003674, CJI96_0004597.
* Protein C-terminal S-farnesyl-L-cysteine <=> Protein C-terminal S-farnesyl-L-cysteine methyl ester. S-Adenosyl-L-methionine + Protein C-terminal S-farnesyl-L-cysteine <=> S-Adenosyl-L-homocysteine + Protein C-terminal S-farnesyl-L-cysteine methyl ester (R04496, EC 2.1.1.100). Catalysed by protein-S-isoprenylcysteine O-methyltransferase: CJI96_0004562.
* Lanosterol <=> 4,4-Dimethyl-5alpha-cholesta-8,14,24-trien-3beta-ol. Lanosterol + 6 Reduced ferredoxin + 6 H+ + 3 Oxygen <=> 4,4-Dimethyl-5alpha-cholesta-8,14,24-trien-3beta-ol + Formate + 6 Oxidized ferredoxin + 4 H2O (R12323, EC 1.14.15.36). Catalysed by sterol 14alpha-demethylase: CJI96_0001197.
* Acyl-carrier protein + Malonyl-CoA <=> Malonyl-[acyl-carrier protein]. Malonyl-CoA + Acyl-carrier protein <=> CoA + Malonyl-[acyl-carrier protein] (R01626, EC 2.3.1.39). Catalysed by [acyl-carrier-protein] S-malonyltransferase: CJI96_0003911.
* Acetyl-CoA <=> Malonyl-CoA. ATP + Acetyl-CoA + HCO3- <=> ADP + Orthophosphate + Malonyl-CoA (R00742, EC 6.4.1.2). Catalysed by acetyl-CoA carboxylase / biotin carboxylase 1: CJI96_0001405.
* Acetaldehyde <=> Acetate. Acetaldehyde + NAD+ + H2O <=> Acetate + NADH + H+ (R00710, EC 1.2.1.3). Catalysed by aldehyde dehydrogenase (NAD+): CJI96_0000002, CJI96_0001623, CJI96_0001701, CJI96_0002641.
* Acetate <=> Acetyl-CoA. ATP + Acetate + CoA <=> AMP + Diphosphate + Acetyl-CoA (R00235, EC 6.2.1.1). Catalysed by acetyl-CoA synthetase: CJI96_0001900, CJI96_0002480.
* Propanoyl-CoA + Acetyl-CoA <=> 2-Methylacetoacetyl-CoA. Propanoyl-CoA + Acetyl-CoA <=> CoA + 2-Methylacetoacetyl-CoA (R00927, EC 2.3.1.16). Catalysed by acetyl-CoA acyltransferase 1: CJI96_0003648.
* cis-beta-D-Glucosyl-2-hydroxycinnamate <=> cis-2-Hydroxycinnamate. cis-beta-D-Glucosyl-2-hydroxycinnamate + H2O <=> cis-2-Hydroxycinnamate + D-Glucose (R04998, EC 3.2.1.21). Catalysed by beta-glucosidase: CJI96_0002661.
* Very-long-chain acyl-CoA + Malonyl-CoA <=> Very-long-chain 3-oxoacyl-CoA. Very-long-chain acyl-CoA + Malonyl-CoA <=> Very-long-chain 3-oxoacyl-CoA + CO2 + CoA (R10825, EC 2.3.1.199). Catalysed by fatty acid elongase 2: CJI96_0002538; fatty acid elongase 3: CJI96_0003581.
* Malonyl-CoA <=> Dodecanoyl-[acyl-carrier protein]. Malonyl-CoA + Acetyl-CoA <=> Dodecanoyl-[acyl-carrier protein] (R11671). Catalysed by 3-oxoacyl-[acyl-carrier protein] reductase: CJI96_0002831, CJI96_0005140; [acyl-carrier-protein] S-malonyltransferase: CJI96_0003911.
* 4-Hydroxybenzoate + all-trans-Nonaprenyl diphosphate <=> 3-Nonaprenyl-4-hydroxybenzoate. all-trans-Nonaprenyl diphosphate + 4-Hydroxybenzoate <=> Diphosphate + 3-Nonaprenyl-4-hydroxybenzoate (R07273, EC 2.5.1.39). Catalysed by 4-hydroxybenzoate polyprenyltransferase: CJI96_0005149.
* L-Phenylalanine <=> Phenylpyruvate. L-Phenylalanine + Pyruvate <=> Phenylpyruvate + L-Alanine (R00692, EC 2.6.1.58). Catalysed by aromatic amino acid aminotransferase II: CJI96_0001756.
* L-Aspartate <=> Oxaloacetate. L-Aspartate + 2-Oxoglutarate <=> Oxaloacetate + L-Glutamate (R00355, EC 2.6.1.1). Catalysed by aspartate aminotransferase, cytoplasmic: CJI96_0003333, CJI96_0003630; aspartate aminotransferase, mitochondrial: CJI96_0005032.
* Oxaloacetate <=> Phosphoenolpyruvate. ATP + Oxaloacetate <=> ADP + Phosphoenolpyruvate + CO2 (R00341, EC 4.1.1.49). Catalysed by phosphoenolpyruvate carboxykinase (ATP): CJI96_0000512.
* Pyruvate <=> Phosphoenolpyruvate. ATP + Pyruvate <=> ADP + Phosphoenolpyruvate (R00200, EC 2.7.1.40). Catalysed by pyruvate kinase: CJI96_0002165.
* Pyruvate <=> Acetyl-CoA. Pyruvate + CoA + NAD+ <=> Acetyl-CoA + CO2 + NADH + H+ (R00209, EC 1.2.1.104). Catalysed by pyruvate dehydrogenase E1 component subunit alpha: CJI96_0002316; pyruvate dehydrogenase E1 component subunit beta: CJI96_0003996; dihydrolipoyl dehydrogenase: CJI96_0001362; pyruvate dehydrogenase E2 component (dihydrolipoyllysine-residue acetyltransferase): CJI96_0004416.
* Dopamine <=> 3,4-Dihydroxyphenylacetaldehyde. Dopamine + H2O + Oxygen <=> 3,4-Dihydroxyphenylacetaldehyde + Ammonia + Hydrogen peroxide (R04300, EC 1.4.3.21). Catalysed by primary-amine oxidase: CJI96_0000125, CJI96_0000615.
* L-Tyrosine <=> 3-(4-Hydroxyphenyl)pyruvate. L-Tyrosine + 2-Oxoglutarate <=> 3-(4-Hydroxyphenyl)pyruvate + L-Glutamate (R00734, EC 2.6.1.1, 2.6.1.5, 2.6.1.57, 2.6.1.9). Catalysed by histidinol-phosphate aminotransferase: CJI96_0001939; aromatic amino acid aminotransferase I / 2-aminoadipate transaminase: CJI96_0000113; aromatic amino acid aminotransferase II: CJI96_0001756; aspartate aminotransferase, cytoplasmic: CJI96_0003333, CJI96_0003630; aspartate aminotransferase, mitochondrial: CJI96_0005032.
* L-Tyrosine <=> 3-(4-Hydroxyphenyl)pyruvate. L-Tyrosine + Pyruvate <=> 3-(4-Hydroxyphenyl)pyruvate + L-Alanine (R09254, EC 2.6.1.58). Catalysed by aromatic amino acid aminotransferase II: CJI96_0001756.
* Geranylgeranyl diphosphate <=> all-trans-Hexaprenyl diphosphate. Geranylgeranyl diphosphate + 2 Isopentenyl diphosphate <=> all-trans-Hexaprenyl diphosphate + 2 Diphosphate (R09246, EC 2.5.1.82). Catalysed by hexaprenyl diphosphate synthase: CJI96_0003402.
* Dimethylallyl diphosphate <=> tRNA containing 6-isopentenyladenosine. Dimethylallyl diphosphate + tRNA adenine <=> Diphosphate + tRNA containing 6-isopentenyladenosine (R01122, EC 2.5.1.75). Catalysed by tRNA dimethylallyltransferase: CJI96_0001728.
* Menaquinone <=> Menaquinol. Menaquinone + H+ + NADH <=> Menaquinol + NAD+ (R02964, EC 1.6.5.2). Catalysed by NAD(P)H dehydrogenase (quinone): CJI96_0004314, CJI96_0004315, CJI96_0004316.
* Phylloquinol <=> Phylloquinone. Phylloquinone + NADH + H+ <=> Phylloquinol + NAD+ (R03816, EC 1.6.5.2). Catalysed by NAD(P)H dehydrogenase (quinone): CJI96_0004314, CJI96_0004315, CJI96_0004316.
* L-Glutamate <=> 2-Oxoglutarate. 2 L-Glutamate + NAD+ <=> L-Glutamine + 2-Oxoglutarate + NADH + H+ (R00093, EC 1.4.1.14). Catalysed by glutamate synthase (NADH): CJI96_0003482.
* 2-Oxoglutarate <=> (R)-2-Hydroxybutane-1,2,4-tricarboxylate. Acetyl-CoA + H2O + 2-Oxoglutarate <=> (R)-2-Hydroxybutane-1,2,4-tricarboxylate + CoA (R00271, EC 2.3.3.14). Catalysed by homocitrate synthase: CJI96_0001452, CJI96_0002255.
* (R)-2-Hydroxybutane-1,2,4-tricarboxylate <=> (Z)-But-1-ene-1,2,4-tricarboxylate. (R)-2-Hydroxybutane-1,2,4-tricarboxylate <=> (Z)-But-1-ene-1,2,4-tricarboxylate + H2O (R03444, EC 4.2.1.-). Catalysed by homoaconitase: CJI96_0000166.
* 2-Oxoglutarate <=> Succinyl-CoA. 2-Oxoglutarate + CoA + NAD+ <=> Succinyl-CoA + CO2 + NADH + H+ (R08549, EC 1.2.1.105). Catalysed by 2-oxoglutarate dehydrogenase E1 component: CJI96_0004920; dihydrolipoyl dehydrogenase: CJI96_0001362; 2-oxoglutarate dehydrogenase E2 component (dihydrolipoamide succinyltransferase): CJI96_0003621.
* L-Glutamate <=> L-Glutamyl 5-phosphate. ATP + L-Glutamate <=> ADP + L-Glutamyl 5-phosphate (R00239, EC 2.7.2.11). Catalysed by glutamate 5-kinase: CJI96_0005151.
* L-Glutamate <=> N-Acetyl-L-glutamate. Acetyl-CoA + L-Glutamate <=> CoA + N-Acetyl-L-glutamate (R00259, EC 2.3.1.1). Catalysed by amino-acid N-acetyltransferase: CJI96_0002407; glutamate N-acetyltransferase / amino-acid N-acetyltransferase: CJI96_0004469.
* N-Acetyl-L-glutamate <=> N-Acetyl-L-glutamate 5-phosphate. ATP + N-Acetyl-L-glutamate <=> ADP + N-Acetyl-L-glutamate 5-phosphate (R02649, EC 2.7.2.8). Catalysed by N-acetyl-gamma-glutamyl-phosphate reductase / acetylglutamate kinase: CJI96_0004804, CJI96_0004864.
* Uroporphyrinogen I <=> Coproporphyrinogen I. Uroporphyrinogen I <=> Coproporphyrinogen I + 4 CO2 (R04972, EC 4.1.1.37). Catalysed by uroporphyrinogen decarboxylase: CJI96_0003667.
* Coproporphyrinogen III <=> Coproporphyrin III. Coproporphyrinogen III + 3 Oxygen <=> Coproporphyrin III + 3 Hydrogen peroxide (R04178, EC 1.3.3.15). Catalysed by protoporphyrinogen/coproporphyrinogen III oxidase: CJI96_0001050.
* Heme <=> Heme O. Heme + H2O + trans,trans-Farnesyl diphosphate <=> Heme O + Diphosphate (R07411, EC 2.5.1.141). Catalysed by heme o synthase: CJI96_0004445.
* Heme O <=> Heme A. Heme O + H2O + 2 Acceptor <=> Heme A + 2 Reduced acceptor (R07412, EC 1.17.99.9). Catalysed by heme a synthase: CJI96_0000321.
* 3-Phospho-D-glycerate <=> 3-Phospho-D-glyceroyl phosphate. ATP + 3-Phospho-D-glycerate <=> ADP + 3-Phospho-D-glyceroyl phosphate (R01512, EC 2.7.2.3). Catalysed by phosphoglycerate kinase: CJI96_0000318.
* 3-Phospho-D-glycerate <=> 3-Phosphonooxypyruvate. 3-Phospho-D-glycerate + NAD+ <=> 3-Phosphonooxypyruvate + NADH + H+ (R01513, EC 1.1.1.95). Catalysed by D-3-phosphoglycerate dehydrogenase / 2-oxoglutarate reductase: CJI96_0001044.
* L-Serine <=> Pyruvate. L-Serine <=> Pyruvate + Ammonia (R00220, EC 4.3.1.17, 4.3.1.19). Catalysed by threonine dehydratase: CJI96_0001640; L-serine/L-threonine ammonia-lyase: CJI96_0000876, CJI96_0001479.
* L-Serine <=> O-Phospho-L-serine. O-Phospho-L-serine + H2O <=> L-Serine + Orthophosphate (R00582, EC 3.1.3.3). Catalysed by phosphoserine phosphatase: CJI96_0001619.
* O-Phospho-L-serine <=> 3-Phosphonooxypyruvate. O-Phospho-L-serine + 2-Oxoglutarate <=> 3-Phosphonooxypyruvate + L-Glutamate (R04173, EC 2.6.1.52). Catalysed by phosphoserine aminotransferase: CJI96_0001638.
* L-Serine <=> L-Cysteine. L-Serine + Hydrogen sulfide <=> L-Cysteine + H2O (R00891, EC 4.2.1.22). Catalysed by cystathionine beta-synthase: CJI96_0004532.
* L-Serine <=> L-Cystathionine. L-Serine + L-Homocysteine <=> L-Cystathionine + H2O (R01290, EC 4.2.1.22). Catalysed by cystathionine beta-synthase: CJI96_0004532.
* L-Cystathionine <=> L-Cysteine. L-Cystathionine + H2O <=> L-Cysteine + Ammonia + 2-Oxobutanoate (R01001, EC 4.4.1.1). Catalysed by cystathionine gamma-lyase: CJI96_0000902.
* L-Cystathionine <=> L-Homocysteine. L-Cystathionine + H2O <=> L-Homocysteine + Ammonia + Pyruvate (R01286, EC 4.4.1.13). Catalysed by cysteine-S-conjugate beta-lyase: CJI96_0000110.
* L-Homocysteine <=> L-Methionine. 5-Methyltetrahydropteroyltri-L-glutamate + L-Homocysteine <=> Tetrahydropteroyltri-L-glutamate + L-Methionine (R04405, EC 2.1.1.14). Catalysed by 5-methyltetrahydropteroyltriglutamate--homocysteine methyltransferase: CJI96_0001102.
* L-Homocysteine <=> L-Methionine. S-Methyl-L-methionine + L-Homocysteine <=> 2 L-Methionine (R11063, EC 2.1.1.10). Catalysed by homocysteine S-methyltransferase: CJI96_0003278.
* 2-Phospho-D-glycerate <=> Phosphoenolpyruvate. 2-Phospho-D-glycerate <=> Phosphoenolpyruvate + H2O (R00658, EC 4.2.1.11). Catalysed by enolase 1/2/3: CJI96_0001000.
* 2-Phospho-D-glycerate <=> 3-Phospho-D-glycerate (R01518, EC 5.4.2.11). Catalysed by 2,3-bisphosphoglycerate-dependent phosphoglycerate mutase: CJI96_0001905, CJI96_0005397.
* Ammonia <=> L-Glutamine. L-Glutamine + H2O <=> L-Glutamate + Ammonia (R00256, EC 6.3.5.5). Catalysed by carbamoyl-phosphate synthase large subunit: CJI96_0005023; carbamoyl-phosphate synthase small subunit: CJI96_0004017; carbamoyl-phosphate synthase / aspartate carbamoyltransferase: CJI96_0002752.
* L-Proline <=> (S)-1-Pyrroline-5-carboxylate. L-Proline + NAD+ <=> (S)-1-Pyrroline-5-carboxylate + NADH + H+ (R01248, EC 1.5.1.2). Catalysed by pyrroline-5-carboxylate reductase: CJI96_0001958.
* L-Proline <=> (S)-1-Pyrroline-5-carboxylate. L-Proline + NADP+ <=> (S)-1-Pyrroline-5-carboxylate + NADPH + H+ (R01251, EC 1.5.1.2). Catalysed by pyrroline-5-carboxylate reductase: CJI96_0001958.
* L-Proline <=> (S)-1-Pyrroline-5-carboxylate. L-Proline + Quinone <=> (S)-1-Pyrroline-5-carboxylate + Hydroquinone (R01253, EC 1.5.5.2). Catalysed by proline dehydrogenase: CJI96_0002803.
* ATP + Glycerol <=> ADP + sn-Glycerol 3-phosphate (R00847, EC 2.7.1.30). Catalysed by glycerol kinase: CJI96_0005402.
* Links sn-Glycerol 3-phosphate and Glycerol. sn-Glycerol 3-phosphate + H2O <=> Glycerol + Orthophosphate (R00841, EC 3.1.3.21). Catalysed by glycerol-1-phosphatase: CJI96_0005400.
* ATP + Glycerone <=> ADP + Glycerone phosphate (R01011, EC 2.7.1.29). Catalysed by triose/dihydroxyacetone kinase / FAD-AMP lyase (cyclizing): CJI96_0001273.
* ADP <=> ATP. ATP + H2O <=> ADP + Orthophosphate (R00086, EC 3.6.1.5). Catalysed by Golgi apyrase: CJI96_0002764, CJI96_0003187.
* Links 1-Acylglycerol and Glycerol. 1-Acylglycerol + H2O <=> Glycerol + Fatty acid (R01351, EC 3.1.1.23). Catalysed by acylglycerol lipase: CJI96_0000049.
* Links D-Glyceraldehyde and D-Glycerate. D-Glyceraldehyde + NAD+ + H2O <=> D-Glycerate + NADH + H+ (R01752, EC 1.2.1.3). Catalysed by aldehyde dehydrogenase (NAD+): CJI96_0000002, CJI96_0001623, CJI96_0001701, CJI96_0002641.
* Links Glycerol and Glycerone. Glycerol + NADP+ <=> Glycerone + NADPH + H+ (R01039, EC 1.1.1.156). Catalysed by glycerol 2-dehydrogenase (NADP+): CJI96_0002101, CJI96_0004626.
* Links Triacylglycerol and 1,2-Diacyl-sn-glycerol. Triacylglycerol + H2O <=> 1,2-Diacyl-sn-glycerol + Fatty acid (R02250, EC 3.1.1.3). Catalysed by triacylglycerol lipase: CJI96_0003123; TAG lipase / steryl ester hydrolase / phospholipase A2 / LPA acyltransferase: CJI96_0002466; TAG lipase / lysophosphatidylethanolamine acyltransferase: CJI96_0000849; lipase ATG15: CJI96_0004164.
* 1,2-Diacyl-sn-glycerol <=> Phosphatidate. Phosphatidate + H2O <=> 1,2-Diacyl-sn-glycerol + Orthophosphate (R02239, EC 3.1.3.4). Catalysed by phosphatidate phosphatase LPIN: CJI96_0000880; diacylglycerol diphosphate phosphatase / phosphatidate phosphatase: CJI96_0001180, CJI96_0004048, CJI96_0004199.
* CDP-diacylglycerol <=> Phosphatidylserine. CDP-diacylglycerol + L-Serine <=> CMP + Phosphatidylserine (R01800, EC 2.7.8.8). Catalysed by CDP-diacylglycerol---serine O-phosphatidyltransferase: CJI96_0004082.
* Phosphatidylserine <=> Phosphatidylethanolamine. Phosphatidylserine <=> Phosphatidylethanolamine + CO2 (R02055, EC 4.1.1.65). Catalysed by phosphatidylserine decarboxylase: CJI96_0001777, CJI96_0005318.
* Phosphatidate <=> CDP-diacylglycerol. CTP + Phosphatidate <=> Diphosphate + CDP-diacylglycerol (R01799, EC 2.7.7.41). Catalysed by phosphatidate cytidylyltransferase: CJI96_0001653.
* Phosphatidate <=> 1-Acyl-sn-glycerol 3-phosphate. Phosphatidate + CoA <=> 1-Acyl-sn-glycerol 3-phosphate + Acyl-CoA (R02241, EC 2.3.1.51). Catalysed by lysophosphatidate acyltransferase: CJI96_0002519; lysophospholipid acyltransferase: CJI96_0002990; TAG lipase / steryl ester hydrolase / phospholipase A2 / LPA acyltransferase: CJI96_0002466; 1-acylglycerol-3-phosphate O-acyltransferase: CJI96_0003932.
* Links 1,2-Diacyl-sn-glycerol and Triacylglycerol. Phospholipid + 1,2-Diacyl-sn-glycerol <=> Lysophospholipid + Triacylglycerol (R05333, EC 2.3.1.158). Catalysed by phospholipid:diacylglycerol acyltransferase: CJI96_0003728.
* 1,2-Diacyl-sn-glycerol <=> Phosphatidate. CTP + 1,2-Diacyl-sn-glycerol <=> CDP + Phosphatidate (R09944, EC 2.7.1.174). Catalysed by diacylglycerol kinase (CTP): CJI96_0001861.
* Phosphatidylcholine <=> (9Z,12Z,15Z)-Octadecatrienoic acid. Phosphatidylcholine + H2O <=> 1-Acyl-sn-glycero-3-phosphocholine + (9Z,12Z,15Z)-Octadecatrienoic acid (R07859, EC 3.1.1.4). Catalysed by TAG lipase / steryl ester hydrolase / phospholipase A2 / LPA acyltransferase: CJI96_0002466.
* Phosphatidylethanolamine <=> Phosphatidyl-N-methylethanolamine. S-Adenosyl-L-methionine + Phosphatidylethanolamine <=> S-Adenosyl-L-homocysteine + Phosphatidyl-N-methylethanolamine (R02056, EC 2.1.1.17). Catalysed by phosphatidylethanolamine/phosphatidyl-N-methylethanolamine N-methyltransferase: CJI96_0004937; phosphatidylethanolamine N-methyltransferase: CJI96_0005210.
* Phosphatidyl-N-methylethanolamine <=> Phosphatidyl-N-dimethylethanolamine. S-Adenosyl-L-methionine + Phosphatidyl-N-methylethanolamine <=> S-Adenosyl-L-homocysteine + Phosphatidyl-N-dimethylethanolamine (R03424, EC 2.1.1.71). Catalysed by phosphatidylethanolamine/phosphatidyl-N-methylethanolamine N-methyltransferase: CJI96_0004937.
* Phosphatidyl-N-dimethylethanolamine <=> Phosphatidylcholine. S-Adenosyl-L-methionine + Phosphatidyl-N-dimethylethanolamine <=> S-Adenosyl-L-homocysteine + Phosphatidylcholine (R01320, EC 2.1.1.71). Catalysed by phosphatidylethanolamine/phosphatidyl-N-methylethanolamine N-methyltransferase: CJI96_0004937.
* Phosphatidylethanolamine <=> 1,2-Diacyl-sn-glycerol. CDP-ethanolamine + 1,2-Diacyl-sn-glycerol <=> CMP + Phosphatidylethanolamine (R02057, EC 2.7.8.1). Catalysed by ethanolaminephosphotransferase: CJI96_0001423.
* ADP <=> ATP. ATP + NDP <=> ADP + Nucleoside triphosphate (R00331, EC 2.7.4.6). Catalysed by nucleoside-diphosphate kinase: CJI96_0003282.
* L-Ornithine <=> L-Glutamate 5-semialdehyde. L-Ornithine + 2-Oxoglutarate <=> L-Glutamate 5-semialdehyde + L-Glutamate (R00667, EC 2.6.1.13). Catalysed by ornithine--oxo-acid transaminase: CJI96_0001952.
* L-Glutamate 5-semialdehyde <=> L-Glutamyl 5-phosphate. L-Glutamate 5-semialdehyde + Orthophosphate + NADP+ <=> L-Glutamyl 5-phosphate + NADPH + H+ (R03313, EC 1.2.1.41). Catalysed by glutamate-5-semialdehyde dehydrogenase: CJI96_0004389.
* N-Acetyl-L-glutamate 5-semialdehyde <=> N-Acetyl-L-glutamate 5-phosphate. N-Acetyl-L-glutamate 5-semialdehyde + Orthophosphate + NADP+ <=> N-Acetyl-L-glutamate 5-phosphate + NADPH + H+ (R03443, EC 1.2.1.38). Catalysed by N-acetyl-gamma-glutamyl-phosphate reductase / acetylglutamate kinase: CJI96_0004804, CJI96_0004864.
* L-Ornithine <=> Putrescine. L-Ornithine <=> Putrescine + CO2 (R00670, EC 4.1.1.17). Catalysed by ornithine decarboxylase: CJI96_0003739.
* N-Methylputrescine <=> 1-Methylpyrrolinium. N-Methylputrescine + Oxygen + H+ <=> 1-Methylpyrrolinium + Hydrogen peroxide + Ammonia (R04027, EC 1.4.3.21). Catalysed by primary-amine oxidase: CJI96_0000125, CJI96_0000615.
* S-Adenosylmethioninamine + Putrescine <=> Spermidine. S-Adenosylmethioninamine + Putrescine <=> 5'-Methylthioadenosine + Spermidine (R01920, EC 2.5.1.16). Catalysed by spermidine synthase: CJI96_0003706.
* sn-Glycerol 3-phosphate <=> Glycerone phosphate. sn-Glycerol 3-phosphate + NAD+ <=> Glycerone phosphate + NADH + H+ (R00842, EC 1.1.1.8). Catalysed by glycerol-3-phosphate dehydrogenase (NAD+): CJI96_0002019, CJI96_0002218.
* sn-Glycerol 3-phosphate <=> Glycerone phosphate. sn-Glycerol 3-phosphate + FAD <=> Glycerone phosphate + FADH2 (R00848, EC 1.1.5.3). Catalysed by glycerol-3-phosphate dehydrogenase: CJI96_0000257.
* sn-Glycerol 3-phosphate <=> 1-Acyl-sn-glycerol 3-phosphate. sn-Glycerol 3-phosphate + Acyl-CoA <=> 1-Acyl-sn-glycerol 3-phosphate + CoA (R00851, EC 2.3.1.15). Catalysed by glycerol-3-phosphate O-acyltransferase / dihydroxyacetone phosphate acyltransferase: CJI96_0000685, CJI96_0005088.
* D-Ribulose 5-phosphate <=> D-Xylulose 5-phosphate (R01529, EC 5.1.3.1). Catalysed by ribulose-phosphate 3-epimerase: CJI96_0003204.

The pathway described above: Biosynthesis of secondary metabolites - Candidozyma auris
KEGG pathway caur01110
